bin29.mdl (vicru93/Community-scale-metabolic-modelling-in-AD): Arginine and proline metabolism
Organism: an organism or community that the file does not name
20 reactions and 27 genes.
The model file names no subsystems; reactions are grouped by the subsystem or pathway that their identifiers have in BiGG, VMH, KEGG or MetaCyc, so a group may be only a fragment of its pathway.

- 2-Oxoglutarate + N-Acetylornithine <-> L-Glutamate + 2-Acetamido-5-oxopentanoate in the cytosol. N2-Acetyl-L-ornithine:2-oxoglutarate aminotransferase (EC 2.6.1.11), encoded by bin29_SPAdes_re-assembly_contigs.fa_assembly.RAST.CDS.669_mRNA and bin29_SPAdes_re-assembly_contigs.fa_assembly.RAST.CDS.669.
- ATP + L-Glutamate -> ADP + L-Glutamyl 5-phosphate in the cytosol. ATP:L-glutamate 5-phosphotransferase (EC 2.7.2.11), encoded by bin29_SPAdes_re-assembly_contigs.fa_assembly.RAST.CDS.461.
- NADPH + H+ + L-Glutamyl 5-phosphate -> NADP + Phosphate + L-Glutamate5-semialdehyde in the cytosol. L-glutamate-5-semialdehyde:NADP+ 5-oxidoreductase (phosphorylating) (EC 1.2.1.41), encoded by bin29_SPAdes_re-assembly_contigs.fa_assembly.RAST.CDS.460 and bin29_SPAdes_re-assembly_contigs.fa_assembly.RAST.CDS.460_mRNA.
- L-Glutamate5-semialdehyde -> H2O + H+ + 1-Pyrroline-5-carboxylate in the cytosol. L-glutamate 5-semialdehyde dehydratase (spontaneous), no gene assigned.
- NADP + L-Proline <-> NADPH + 2 H+ + 1-Pyrroline-5-carboxylate in the cytosol. L-Proline:NADP+ 5-oxidoreductase (EC 1.5.1.2), encoded by bin29_SPAdes_re-assembly_contigs.fa_assembly.RAST.CDS.1176_mRNA and bin29_SPAdes_re-assembly_contigs.fa_assembly.RAST.CDS.1176.
- NAD + L-Proline <-> NADH + 2 H+ + 1-Pyrroline-5-carboxylate in the cytosol. L-Proline:NAD+ 5-oxidoreductase (EC 1.5.1.2), encoded by bin29_SPAdes_re-assembly_contigs.fa_assembly.RAST.CDS.1176_mRNA and bin29_SPAdes_re-assembly_contigs.fa_assembly.RAST.CDS.1176.
- Acetyl-CoA + L-Glutamate -> CoA + H+ + N-Acetyl-L-glutamate in the cytosol. Acetyl-CoA:L-glutamate N-acetyltransferase (EC 2.3.1.1), encoded by bin29_SPAdes_re-assembly_contigs.fa_assembly.RAST.CDS.667.
- L-Glutamate + N-Acetylornithine <-> Ornithine + N-Acetyl-L-glutamate in the cytosol. N2-Acetyl-L-ornithine:L-glutamate N-acetyltransferase (EC 2.3.1.35), encoded by bin29_SPAdes_re-assembly_contigs.fa_assembly.RAST.CDS.667.
- Ornithine -> NH3 + L-Proline in the cytosol. L-ornithine ammonia-lyase (cyclizing; L-proline-forming) (EC 4.3.1.12), encoded by bin29_SPAdes_re-assembly_contigs.fa_assembly.RAST.CDS.2093_mRNA and bin29_SPAdes_re-assembly_contigs.fa_assembly.RAST.CDS.2093.
- Ornithine + Carbamoylphosphate -> Phosphate + H+ + Citrulline in the cytosol. Carbamoyl-phosphate:L-ornithine carbamoyltransferase (EC 2.1.3.3), encoded by bin29_SPAdes_re-assembly_contigs.fa_assembly.RAST.CDS.674 and bin29_SPAdes_re-assembly_contigs.fa_assembly.RAST.CDS.674_mRNA.
- ATP + N-Acetyl-L-glutamate <-> ADP + n-acetylglutamyl-phosphate in the cytosol. ATP:N-acetyl-L-glutamate 5-phosphotransferase (EC 2.7.2.8), encoded by bin29_SPAdes_re-assembly_contigs.fa_assembly.RAST.CDS.668_mRNA and bin29_SPAdes_re-assembly_contigs.fa_assembly.RAST.CDS.668.
- NADPH + H+ + n-acetylglutamyl-phosphate -> NADP + Phosphate + 2-Acetamido-5-oxopentanoate in the cytosol. N-acetyl-L-glutamate-5-semialdehyde:NADP+ 5-oxidoreductase (phosphrylating) (EC 1.2.1.38), encoded by bin29_SPAdes_re-assembly_contigs.fa_assembly.RAST.CDS.666 and bin29_SPAdes_re-assembly_contigs.fa_assembly.RAST.CDS.666_mRNA.
- L-Arginine + H+ -> CO2 + Agmatine in the cytosol. L-arginine carboxy-lyase (agmatine-forming) (EC 4.1.1.19), encoded by bin29_SPAdes_re-assembly_contigs.fa_assembly.RAST.CDS.1409.
- H2O + Agmatine -> Urea + Putrescine in the cytosol. Agmatine amidinohydrolase (EC 3.5.3.11), encoded by bin29_SPAdes_re-assembly_contigs.fa_assembly.RAST.CDS.1282_mRNA and bin29_SPAdes_re-assembly_contigs.fa_assembly.RAST.CDS.1282.
- ATP + Urea + H2CO3 -> ADP + Phosphate + H+ + Allophanate in the cytosol. Urea:carbon-dioxide ligase (ADP-forming) (EC 6.3.4.6), no gene assigned.
- H2O + 3 H+ + Allophanate -> 2 CO2 + 2 NH3 in the cytosol. Urea-1-carboxylate amidohydrolase (EC 3.5.1.54), encoded by bin29_SPAdes_re-assembly_contigs.fa_assembly.RAST.CDS.869_mRNA and bin29_SPAdes_re-assembly_contigs.fa_assembly.RAST.CDS.869 and bin29_SPAdes_re-assembly_contigs.fa_assembly.RAST.CDS.868_mRNA and bin29_SPAdes_re-assembly_contigs.fa_assembly.RAST.CDS.868.
- H2O + NADP + 4-Aminobutanal -> NADPH + 2 H+ + GABA in the cytosol. 4-Aminobutyraldehyde:NAD+ oxidoreductase (EC 1.2.1.3), encoded by bin29_SPAdes_re-assembly_contigs.fa_assembly.RAST.CDS.971_mRNA and bin29_SPAdes_re-assembly_contigs.fa_assembly.RAST.CDS.971.
- H2O + NAD + 4-Aminobutanal -> NADH + 2 H+ + GABA in the cytosol. 4-aminobutanal:NAD+ 1-oxidoreductase (EC 1.2.1.-, 1.2.1.19, 1.2.1.3), encoded by bin29_SPAdes_re-assembly_contigs.fa_assembly.RAST.CDS.971_mRNA and bin29_SPAdes_re-assembly_contigs.fa_assembly.RAST.CDS.971.
- Phosphocreatine -> Phosphate + Creatinine in the cytosol. rxn05129, no gene assigned.
- H2O + H+ + Creatinine <-> NH3 + N-Methylhydantoin in the cytosol. Creatinine iminohydrolase (EC 3.5.4.1, 3.5.4.21), encoded by bin29_SPAdes_re-assembly_contigs.fa_assembly.RAST.CDS.547_mRNA and bin29_SPAdes_re-assembly_contigs.fa_assembly.RAST.CDS.547.

Genes: bin29_SPAdes_re-assembly_contigs.fa_assembly.RAST.CDS.461, bin29_SPAdes_re-assembly_contigs.fa_assembly.RAST.CDS.667, bin29_SPAdes_re-assembly_contigs.fa_assembly.RAST.CDS.547_mRNA, bin29_SPAdes_re-assembly_contigs.fa_assembly.RAST.CDS.547, bin29_SPAdes_re-assembly_contigs.fa_assembly.RAST.CDS.2093_mRNA, bin29_SPAdes_re-assembly_contigs.fa_assembly.RAST.CDS.2093, bin29_SPAdes_re-assembly_contigs.fa_assembly.RAST.CDS.669_mRNA, bin29_SPAdes_re-assembly_contigs.fa_assembly.RAST.CDS.669, bin29_SPAdes_re-assembly_contigs.fa_assembly.RAST.CDS.1409, bin29_SPAdes_re-assembly_contigs.fa_assembly.RAST.CDS.668_mRNA, bin29_SPAdes_re-assembly_contigs.fa_assembly.RAST.CDS.668, bin29_SPAdes_re-assembly_contigs.fa_assembly.RAST.CDS.1176_mRNA, bin29_SPAdes_re-assembly_contigs.fa_assembly.RAST.CDS.1176, bin29_SPAdes_re-assembly_contigs.fa_assembly.RAST.CDS.1282_mRNA, bin29_SPAdes_re-assembly_contigs.fa_assembly.RAST.CDS.1282, bin29_SPAdes_re-assembly_contigs.fa_assembly.RAST.CDS.971_mRNA, bin29_SPAdes_re-assembly_contigs.fa_assembly.RAST.CDS.971, bin29_SPAdes_re-assembly_contigs.fa_assembly.RAST.CDS.460, bin29_SPAdes_re-assembly_contigs.fa_assembly.RAST.CDS.460_mRNA, bin29_SPAdes_re-assembly_contigs.fa_assembly.RAST.CDS.666, bin29_SPAdes_re-assembly_contigs.fa_assembly.RAST.CDS.666_mRNA, bin29_SPAdes_re-assembly_contigs.fa_assembly.RAST.CDS.869_mRNA, bin29_SPAdes_re-assembly_contigs.fa_assembly.RAST.CDS.869, bin29_SPAdes_re-assembly_contigs.fa_assembly.RAST.CDS.868_mRNA, bin29_SPAdes_re-assembly_contigs.fa_assembly.RAST.CDS.868, bin29_SPAdes_re-assembly_contigs.fa_assembly.RAST.CDS.674, bin29_SPAdes_re-assembly_contigs.fa_assembly.RAST.CDS.674_mRNA